One subsystem of AGORA2 Escherichia coli KTE148, a genome-scale metabolic model of Escherichia coli KTE148, version 2.01: 23 reactions and 21 genes.

reaction | equation | compartment | EC | gene rule | PMID
Carbamoyl-Phosphate Synthase (Glutamine-Hydrolysing) | 2 ATP + L-glutamine + H2O + Bicarbonate → 2 ADP + Carbamoyl phosphate + L-glutamate + 2 H+ + phosphate | cytosol | 6.3.5.5 | 1169391.3.81_4.peg or 1169391.3.82_1.peg | -
aspartate carbamoyltransferase | L-aspartate + Carbamoyl phosphate → N-Carbamoyl-L-aspartate + H+ + phosphate | cytosol | 2.1.3.2 | 1169391.3.4605_5.peg | -
Dihydroorotase | (S)-dihydroorotate + H2O ⇌ N-Carbamoyl-L-aspartate + H+ | cytosol | 3.5.2.3 | 1169391.3.1063_6.peg | -
CTP Synthase (Glutamine) | ATP + L-glutamine + H2O + UTP → ADP + CTP + L-glutamate + 2 H+ + phosphate | cytosol | 6.3.4.2 | 1169391.3.2940_19.peg | -
dihydoorotic acid dehydrogenase (quinone8) | (S)-dihydroorotate + Ubiquinone-8 → Orotate + Ubiquinol-8 | cytosol | 1.3.5.2 | 1169391.3.953_7.peg | -
Orotidine-5-phosphate pyrophosphate phosphoribosyltransferase | Orotate + 5-Phospho-alpha-D-ribose 1-diphosphate → Orotidine 5-phosphate + Diphosphate | cytosol | 2.4.2.10 | 1169391.3.3894_13.peg | -
Orotidine-5-Phosphate Decarboxylase | H+ + Orotidine 5-phosphate → CO2 + UMP | cytosol | 4.1.1.23 | 1169391.3.1345_14.peg | -
dihydroorotic acid (menaquinone-8) | (S)-dihydroorotate + Menaquinone 8 → Menaquinol 8 + Orotate | cytosol | 1.3.5.2 | 1169391.3.953_7.peg | -
Uridine Kinase (ATP:Uridine) | ATP + Uridine → ADP + H+ + UMP | cytosol | 2.7.1.213, 2.7.1.48 | WK7_RS13285 or WP_001295424.1 or (WK7_RS10045 or WP_000808363.1) | -
cytidine kinase (dCTP:Cytidine) | Cytidine + dCTP → CMP + dCDP + H+ | cytosol | 2.7.1.48 | WK7_RS13285 or (WK7_RS10045 or WP_000808363.1) | -
cytidine kinase (dUTP:Cytidine) | Cytidine + dUTP → CMP + dUDP + H+ | cytosol | 2.7.1.48 | WK7_RS13285 or (WP_000808363.1 or WK7_RS10045) | -
cytidine kinase (dATP:Cytidine) | Cytidine + dATP → CMP + dADP + H+ | cytosol | 2.7.1.48 | WK7_RS13285 or (WP_000808363.1 or WK7_RS10045) | -
cytidine kinase (dGTP:Cytidine) | Cytidine + dGTP → CMP + dGDP + H+ | cytosol | 2.7.1.48 | WK7_RS13285 or (WK7_RS10045 or WP_000808363.1) | -
cytidine kinase (dTTP:Cytidine) | Cytidine + dTTP → CMP + dTDP + H+ | cytosol | 2.7.1.48 | WK7_RS13285 or (WK7_RS10045 or WP_000808363.1) | -
uridine kinase (GTP:Uridine) | GTP + Uridine → GDP + H+ + UMP | cytosol | 2.7.1.48 | WK7_RS13285 or WP_001295424.1 or (WK7_RS10045 or WP_000808363.1) | -
uridine kinase (ITP:Uridine) | ITP(3-) + Uridine → H+ + IDP(3-) + UMP | cytosol | 2.7.1.48 | WK7_RS13285 or WP_001295424.1 or (WK7_RS10045 or WP_000808363.1) | -
uridine kinase (UTP:Uridine) | Uridine + UTP → H+ + UDP + UMP | cytosol | 2.7.1.48 | WK7_RS13285 or (WK7_RS10045 or WP_000808363.1) | -
uridine kinase (dCTP:Uridine) | dCTP + Uridine → dCDP + H+ + UMP | cytosol | 2.7.1.48 | WK7_RS13285 or (WK7_RS10045 or WP_000808363.1) | -
uridine kinase (dUTP:Uridine) | dUTP + Uridine → dUDP + H+ + UMP | cytosol | 2.7.1.48 | WK7_RS13285 or (WK7_RS10045 or WP_000808363.1) | -
uridine kinase (dATP:Uridine) | dATP + Uridine → dADP + H+ + UMP | cytosol | 2.7.1.48 | WK7_RS13285 or (WK7_RS10045 or WP_000808363.1) | -
uridine kinase (dGTP:Uridine) | dGTP + Uridine → dGDP + H+ + UMP | cytosol | 2.7.1.48 | WK7_RS13285 or (WP_000808363.1 or WK7_RS10045) | -
uridine kinase (dTTP:Uridine) | dTTP + Uridine → dTDP + H+ + UMP | cytosol | 2.7.1.48 | WK7_RS13285 or (WK7_RS10045 or WP_000808363.1) | -
yUMP synthetase | alpha-D-Ribose 5-phosphate + uracil ⇌ H2O + Pseudouridine 5-phosphate | cytosol | 4.2.1.70 | (WK7_RS12095 and WK7_RS08035) or (WK7_RS17715 and WK7_RS10880 and WK7_RS18595 and (WP_000846342.1 or WK7_RS18855) and WK7_RS23565 and WK7_RS12745) | -

Genes: 1169391.3.4605_5.peg, 1169391.3.81_4.peg, 1169391.3.82_1.peg, 1169391.3.2940_19.peg, 1169391.3.953_7.peg, 1169391.3.1063_6.peg, 1169391.3.1345_14.peg, 1169391.3.3894_13.peg, WK7_RS13285, WP_001295424.1, WK7_RS10045, WP_000808363.1, WK7_RS12095, WK7_RS08035, WK7_RS17715, WK7_RS10880, WK7_RS18595, WP_000846342.1, WK7_RS18855, WK7_RS23565, WK7_RS12745

Subsystem: Pyrimidine synthesis